AGORA2 Helicobacter pylori CPY3281: Propanoate metabolism
Organism: Helicobacter pylori CPY3281
8 reactions and 12 genes.
Reactions are grouped by the subsystem they have in other AGORA2 strains.

reaction | equation | compartment | EC | gene rule | PMID
ATP:branched-chain-fatty-acid 1-phosphotransferase | ATP + H+ + Isobutyrate, 2-Methylpropanoate <=> 2-Methylpropanoyl phosphate + ADP | cytoplasm | - | WP_000909705.1 | -
(S)-Methylmalonyl-CoA hydrolase | H2O + (S)-methylmalonyl-CoA(5-) <=> Methylmalonate + CoA + H+ | cytoplasm | - | DV60_RS07465 | -
3-Oxopropanoate:NADP+ oxidoreductase (decarboxylating, CoA-acetylating) | CoA + 3-oxopropanoate + NADP+ <=> H+ + Malonyl-CoA + NADPH | cytoplasm | - | DV60_RS08440 or WP_000860960.1 | -
Malonyl CoA pyruvate carboxytransferase | Malonyl-CoA + Pyruvate <=> Acetyl-CoA + Oxaloacetate | cytoplasm | - | DV60_RS04530 or WP_001124590.1 | -
S 2 Methyl 3 oxopropanoyl CoA pyruvate carboxyltransferase | (S)-methylmalonyl-CoA(5-) + Pyruvate <=> Oxaloacetate + Propanoyl-CoA | cytoplasm | - | DV60_RS04530 or WP_001124590.1 | -
Phosphate acetyltransferase | phosphate + Propanoyl-CoA => CoA + Propanoyl phosphate | cytoplasm | 2.3.1.8 | DV60_RS07525 or WP_001869568.1 | -
Propionate kinase | ADP + Propanoyl phosphate <=> ATP + Propionate | cytoplasm | 2.7.2.1 | DV60_RS07520 or WP_000404844.1 | -
Acetate Coenzyme A Ligase (ADP-Forming) | ATP + CoA + Propionate => ADP + phosphate + Propanoyl-CoA | cytoplasm | 6.2.1.13 | (WP_001175402.1 or DV60_RS04720) and unknown gene | -

Genes: WP_001175402.1, DV60_RS04720, WP_000909705.1, DV60_RS04530, WP_001124590.1, DV60_RS07465, DV60_RS08440, WP_000860960.1, DV60_RS07520, WP_000404844.1, DV60_RS07525, WP_001869568.1